One subsystem of AGORA 1.03 Aeromonas caviae Ae398, a genome-scale metabolic model of Aeromonas caviae Ae398: 3 reactions and 7 genes.

- 2 H+ + 2 superoxide => Hydrogen peroxide + O2 in the cytosol. Superoxide Dismutase (EC 1.15.1.1), encoded by g.3542.peg.3854 or g.3542.peg.318.
- Hydrogen peroxide + Reduced thioredoxin => 2 H2O + Oxidized thioredoxin in the cytosol. hydrogen peroxide reductase (thioredoxin) (EC 1.11.1.15, 1.11.1.16), encoded by g.3542.peg.215 or g.3542.peg.1742 or g.3542.peg.1581.
- 2 Hydrogen peroxide => 2 H2O + O2 in the cytosol. Hydrogen-Peroxide:Hydrogen-Peroxide Oxidoreductase Ec:1.11.1.6, encoded by (g.3542.peg.2039 or g.3542.peg.3699) or (g.3542.peg.3699 or g.3542.peg.2039).

Subsystem: ROS detoxification